Histidine metabolism in Arenibacter algicola
Subsystem of KBase model GCF_002234495.1, a genome-scale metabolic model of Arenibacter algicola. It holds 15 reactions and 17 genes.
The model file names no subsystems; reactions are grouped by the subsystem or pathway that their identifiers have in BiGG, VMH, KEGG or MetaCyc, so a group may be only a fragment of its pathway.

reaction | equation | compartment | EC | gene rule | PMID
rxn02320_c0: 5-Amino-2-oxopentanoate:2-oxoglutarate aminotransferase | 2-Oxoglutarate + L-histidinol-phosphate ⇌ L-Glutamate + imidazole acetol-phosphate | cytosol | 2.6.1.9 | AREALGSMS7_RS20970 | -
rxn01639_c0: N-Formimino-L-glutamate formiminohydrolase | L-Glutamate + Formamide → H2O + N-Formimino-L-glutamate | cytosol | 3.5.3.8 | AREALGSMS7_RS10425 | -
rxn00789_c0: 1-(5-phospho-D-ribosyl)-ATP:diphosphate phospho-alpha-D-ribosyl-transferase | ATP + PRPP → PPi + H+ + Phosphoribosyl-ATP | cytosol | 2.4.2.17 | AREALGSMS7_RS20955 | -
rxn02834_c0: Phosphoribosyl-ATP pyrophosphohydrolase | H2O + Phosphoribosyl-ATP → PPi + 2 H+ + Phosphoribosyl-AMP | cytosol | 3.6.1.31 | AREALGSMS7_RS20995 | -
rxn02835_c0: 1-(5-phospho-D-ribosyl)-AMP 1,6-hydrolase | H2O + Phosphoribosyl-AMP ⇌ phosphoribosylformiminoaicar-phosphate | cytosol | 3.5.4.19 | AREALGSMS7_RS20995 | -
rxn03175_c0: N-(5'-Phospho-D-ribosylformimino)-5-amino-1- (5''-phospho-D-ribosyl)-4-imidazolecarboxamide ketol-isomerase | H+ + phosphoribosylformiminoaicar-phosphate ⇌ phosphoribulosylformimino-AICAR-phosphate | cytosol | 5.3.1.16 | AREALGSMS7_RS20985 | -
rxn03135_c0: Imidazole-glycerol-3-phosphate synthase | L-Glutamine + phosphoribulosylformimino-AICAR-phosphate → L-Glutamate + 2 H+ + D-erythro-imidazol-glycerol-phosphate + AICAR | cytosol | 2.4.2.-, 4.1.3.-, 4.3.2.10 | AREALGSMS7_RS20980 and AREALGSMS7_RS20990 | -
rxn02473_c0: D-erythro-1-(Imidazol-4-yl)glycerol 3-phosphate hydro-lyase | D-erythro-imidazol-glycerol-phosphate → H2O + imidazole acetol-phosphate | cytosol | 4.2.1.19 | AREALGSMS7_RS20975 | -
rxn02160_c0: L-Histidinol-phosphate phosphohydrolase | H2O + L-histidinol-phosphate → Phosphate + L-Histidinol | cytosol | 3.1.3.15 | AREALGSMS7_RS20975 | -
rxn02159_c0: L-Histidinol:NAD+ oxidoreductase | NAD + L-Histidinol ⇌ NADH + H+ + L-Histidinal | cytosol | 1.1.1.23 | AREALGSMS7_RS20965 | -
rxn00863_c0: L-Histidinal:NAD+ oxidoreductase | H2O + NAD + L-Histidinal → NADH + 2 H+ + L-Histidine | cytosol | 1.1.1.23 | AREALGSMS7_RS20965 | -
rxn00867_c0: L-histidine ammonia-lyase (urocanate-forming) | L-Histidine → NH3 + Urocanate | cytosol | 4.3.1.3 | AREALGSMS7_RS13400 and AREALGSMS7_RS10455 | -
rxn02085_c0: 4,5-Dihydro-4-oxo-5-imidazolepropanoate hydro-lyase | H+ + 4-Imidazolone-5-propanoate ⇌ H2O + Urocanate | cytosol | 4.2.1.49 | AREALGSMS7_RS10445 | -
rxn01642_c0: 4-imidazolone-5-propanoate amidohydrolase | H2O + H+ + 4-Imidazolone-5-propanoate → N-Formimino-L-glutamate | cytosol | 3.5.2.7 | AREALGSMS7_RS10450 | -
rxn02853_c0: Imidazole acetaldehyde:NAD+ oxidoreductase | H2O + NAD + Imidazole acetaldehyde → NADH + 2 H+ + 4-Imidazoleacetate | cytosol | 1.2.1.3 | AREALGSMS7_RS15660 and AREALGSMS7_RS02815 and AREALGSMS7_RS04285 and AREALGSMS7_RS10090 | -

Genes: AREALGSMS7_RS20970, AREALGSMS7_RS13400, AREALGSMS7_RS10455, AREALGSMS7_RS20955, AREALGSMS7_RS20975, AREALGSMS7_RS20965, AREALGSMS7_RS20995, AREALGSMS7_RS20985, AREALGSMS7_RS10450, AREALGSMS7_RS20980, AREALGSMS7_RS20990, AREALGSMS7_RS15660, AREALGSMS7_RS02815, AREALGSMS7_RS04285, AREALGSMS7_RS10090, AREALGSMS7_RS10425, AREALGSMS7_RS10445